O-Antigen nucleotide sugar biosynthesis - Cutibacterium acnes KCOM 1861 (= ChDC B594)
KEGG pathway cacn00541
Organism: Cutibacterium acnes KCOM 1861 (= ChDC B594) (Prokaryotes > Bacteria > Actinomycetota > Cutibacterium)
Genes are placed on KEGG's reference pathway by orthology. The organism may not use every step.
Class: Metabolism > Glycan biosynthesis and metabolism

The O-antigen is a repetitive glycan polymer with a repeat unit of two to six sugar residues, and comprises the outermost and immunogenic domain of the lipopolysaccharide (map00540). Most of the sugar residues are derived from nucleotide sugars and the genes for their biosynthesis seem to be well conserved among Gram-negative bacterial species. They include UDP-sugars synthesized from Glc-1P via UDP-Glc or from GlcNAc-1P via UDP-GlcNAc, GDP-sugars synthesized from Fru-6P via GDP-Man, and dTDP-sugars and CDP-sugars synthesized from Glc-1P via dTDP-Glc and CDP-Glc, respectively. CMP-sugars are also synthesized from UDP-GlcNAc. The O-antigen nucleotide sugar biosynthesis genes often form gene clusters with glycosyltransferase genes and other processing genes such as for translocation and polymerization.

## Reactions
  UDP-glucose => UDP-glucuronate. UDP-glucose + H2O + 2 NAD+ <=> UDP-glucuronate + 2 NADH + 2 H+ (R00286, EC 1.1.1.22). Catalysed by UDPglucose 6-dehydrogenase: RN83_03530.
  D-Glucose 1-phosphate => dTDP-glucose. dTTP + D-Glucose 1-phosphate <=> Diphosphate + dTDP-glucose (R02328, EC 2.7.7.24). Catalysed by glucose-1-phosphate thymidylyltransferase: RN83_00070.
  UDP-2-acetamido-3-amino-2,3-dideoxy-alpha-D-glucuronate => UDP-2,3-diacetamido-2,3-dideoxy-alpha-D-glucuronate. Acetyl-CoA + UDP-2-acetamido-3-amino-2,3-dideoxy-alpha-D-glucuronate <=> CoA + UDP-2,3-diacetamido-2,3-dideoxy-alpha-D-glucuronate (R10100, EC 2.3.1.201). Catalysed by UDP-2-acetamido-3-amino-2,3-dideoxy-glucuronate N-acetyltransferase: RN83_01125.
  UDP-N-acetyl-alpha-D-glucosamine <=> UDP-N-acetyl-D-mannosamine (R00420, EC 5.1.3.14). Catalysed by UDP-N-acetylglucosamine 2-epimerase (non-hydrolysing): RN83_01195.
  D-Mannose 1-phosphate <=> GDP-mannose. GTP + D-Mannose 1-phosphate <=> Diphosphate + GDP-mannose (R00885, EC 2.7.7.13). Catalysed by mannose-1-phosphate guanylyltransferase: RN83_08810.
  D-Glucose 1-phosphate <=> UDP-glucose. UTP + D-Glucose 1-phosphate <=> Diphosphate + UDP-glucose (R00289, EC 2.7.7.9). Catalysed by UTP--glucose-1-phosphate uridylyltransferase: RN83_02950.
  N-Acetyl-alpha-D-glucosamine 1-phosphate => UDP-N-acetyl-alpha-D-glucosamine. UTP + N-Acetyl-alpha-D-glucosamine 1-phosphate <=> Diphosphate + UDP-N-acetyl-alpha-D-glucosamine (R00416, EC 2.7.7.23). Catalysed by UDP-N-acetylglucosamine/UDP-N-acetylgalactosamine diphosphorylase: RN83_04970; bifunctional UDP-N-acetylglucosamine pyrophosphorylase / glucosamine-1-phosphate N-acetyltransferase: RN83_03180.

## Compounds on the reference map, across all species
UDP-glucose; UDP-N-acetyl-alpha-D-glucosamine; UDP-alpha-D-galactose; D-Fructose 6-phosphate; GDP-mannose; D-Glucose 1-phosphate; CMP-N-acetylneuraminate; UDP-glucuronate; UDP-N-acetyl-D-galactosamine; N-Acetylneuraminate; D-Mannose 6-phosphate; GDP-L-fucose; CDP-glucose; UDP-D-galacturonate; D-Mannose 1-phosphate; N-Acetyl-D-mannosamine; dTDP-4-dehydro-beta-L-rhamnose; dTDP-glucose; UDP-N-acetyl-D-mannosamine; CDP-4-dehydro-6-deoxy-D-glucose; GDP-4-dehydro-6-deoxy-D-mannose; CDP-abequose; UDP-L-iduronate; GDP-6-deoxy-D-talose; GDP-6-deoxy-D-mannose; dTDP-6-deoxy-beta-L-talose; dTDP-L-rhamnose; CDP-3,6-dideoxy-D-glucose; CDP-3,6-dideoxy-D-mannose; UDP-alpha-D-galactofuranose; dTDP-4-amino-4,6-dideoxy-D-glucose; CDP-4-dehydro-3,6-dideoxy-D-glucose; dTDP-4-amino-4,6-dideoxy-D-galactose; N-Acetyl-alpha-D-glucosamine 1-phosphate; UDP-N-acetyl-2-amino-2-deoxy-D-glucuronate; UDP-2-acetamido-4-dehydro-2,6-dideoxyglucose; UDP-2-acetamido-4-amino-2,4,6-trideoxy-alpha-D-glucose; dTDP-4-acetamido-4,6-dideoxy-D-glucose; UDP-N-acetyl-D-mannosaminouronate; dTDP-D-fucose; dTDP-4-oxo-6-deoxy-D-glucose; dTDP-3-oxo-6-deoxy-D-glucose; dTDP-3-amino-3,6-dideoxy-D-glucose; UDP-N-acetyl-D-galactosaminuronic acid; CDP-4-dehydro-3,6-dideoxy-D-glucose epimer; CDP-ascarylose; UDP-2,3-diacetamido-2,3-dideoxy-alpha-D-glucuronate; UDP-2,3-diacetamido-2,3-dideoxy-alpha-D-mannuronate; UDP-2-acetamido-2,6-dideoxy-beta-L-arabino-hexos-4-ulose; dTDP-3-amino-3,6-dideoxy-alpha-D-galactopyranose; dTDP-3-dehydro-6-deoxy-alpha-D-galactopyranose; UDP-4-amino-4,6-dideoxy-N-acetyl-beta-L-altrosamine; UDP-2,4-bis(acetamido)-2,4,6-trideoxy-beta-L-altropyranose; 2,4-Bis(acetamido)-2,4,6-trideoxy-beta-L-altropyranose; Pseudaminic acid; CMP-pseudaminic acid; dTDP-3-acetamido-3,6-dideoxy-alpha-D-galactopyranose; UDP-2-acetamido-3-amino-2,3-dideoxy-alpha-D-glucuronate; UDP-2-acetamido-2-deoxy-alpha-D-ribo-hex-3-uluronate; dTDP-4-acetamido-4,6-dideoxy-alpha-D-galactose; GDP-4-dehydro-3,6-dideoxy-alpha-D-mannose; GDP-beta-L-colitose; GDP-4-amino-4,6-dideoxy-alpha-D-mannose; GDP-4-acetamido-4,6-dideoxy-alpha-D-mannose; dTDP-alpha-D-fucofuranose; UDP-2-acetamido-2,6-dideoxy-beta-L-talose; UDP-2-acetamido-2,6-dideoxy-beta-L-lyxo-4-hexulose; UDP-N-acetyl-beta-L-fucosamine; UDP-2-acetamido-2-deoxy-alpha-D-galacturonamide; UDP-2,3-dideoxy-2-acetamido-3-acetamidino-alpha-D-mannuronic acid; UDP-2-acetamido-4-(D-alanylamino)-2,4,6-trideoxy-alpha-D-glucopyranose; UDP-2-acetamido-4-(D-alanylamino)-2,4,6-trideoxy-alpha-D-mannopyranose; 2-Acetamido-4-(D-alanylamino)-2,4,6-trideoxy-D-mannopyranose; 5-N-Acetyl-7-N-(D-alanyl)-legionaminic acid; CMP-5-N-acetyl-7-N-(D-alanyl)-legionaminic acid; UDP-2,4-diacetamido-2,4,6-trideoxy-beta-L-idose; UDP-2,4-diacetamido-2,4,6-trideoxy-beta-L-gulose; 2,4-Diacetamido-2,4,6-trideoxy-beta-L-gulose; 5,7-Diacetamido-3,5,7,9-tetradeoxy-L-glycero-D-galacto-non-2-ulosonic acid; CMP-5,7-diacetamido-3,5,7,9-tetradeoxy-L-glycero-D-galacto-non-2-ulosonic acid; dTDP-3-acetamido-3,6-dideoxy-alpha-D-glucose; UDP-2-acetamido-2,6-dideoxy-beta-L-mannose; UDP-2-acetamido-2,6-dideoxy-beta-L-glucose; UDP-2-acetamido-2,6-dideoxy-alpha-D-galactose; UDP-2-acetamido-2,6-dideoxy-alpha-D-glucose; UDP-2,6-dideoxy-2-acetamidino-beta-L-galactose; UDP-4-amino-4,6-dideoxy-N-acetyl-beta-L-idosamine; GDP-N-formyl-alpha-D-perosamine; UDP-2-acetamido-4-amino-2,4,6-trideoxy-D-galactose; UDP-2-acetamido-2-deoxy-L-altruronic acid

## Related pathways
  Amino sugar and nucleotide sugar metabolism
